RA12 (SystemsBioinformatics/pub-data): Inositol phosphate metabolism
Organism: Pseudomonas putida KT2440
6 reactions and 4 genes.

reaction | equation | compartment | EC | gene rule | PMID
R00705: 3-Oxopropanoate:NAD+ oxidoreductase (decarboxylating, CoA-acetylating) | NAD+ + CoA + 3-Oxopropanoate <-> NADH + CO2 + Acetyl-CoA + H+ | system | 1.2.1.18, 1.2.1.27 | PP_0597 or PP_4667 | -
R00706: 3-Oxopropanoate:NADP+ oxidoreductase (decarboxylating, CoA-acetylating) | NADP+ + CoA + 3-Oxopropanoate <-> NADPH + CO2 + Acetyl-CoA + H+ | system | 1.2.1.18 | PP_0597 or PP_4667 | -
R01015: D-glyceraldehyde-3-phosphate aldose-ketose-isomerase | D-Glyceraldehyde 3-phosphate <-> Glycerone phosphate | system | 5.3.1.1 | PP_4715 | -
R01185: 1D-myo-inositol 1-phosphate phosphohydrolase | H2O + Inositol 1-phosphate -> Orthophosphate + myo-Inositol | system | 3.1.3.25 | PP_0838 | -
R01186: 1D-myo-inositol 4-phosphate phosphohydrolase | H2O + myo-Inositol 4-phosphate <-> Orthophosphate + myo-Inositol | system | 3.1.3.25 | PP_0838 | -
R01187: 1D-myo-inositol 3-phosphate phosphohydrolase | H2O + 1D-myo-Inositol 3-phosphate <-> Orthophosphate + myo-Inositol | system | 3.1.3.25 | PP_0838 | -

Genes: PP_0597, PP_4667, PP_4715, PP_0838